AGORA2 Escherichia coli 2 4168: Methionine and cysteine metabolism
Organism: Escherichia coli 2 4168
31 reactions and 39 genes.

- L-homoserine + Succinyl-CoA -> CoA + O-Succinyl-L-homoserine in the cytosol. homoserine O-succinyltransferase (EC 2.3.1.46), encoded by 869690.4.3001.peg.
- L-cysteine + O-Succinyl-L-homoserine <-> L-cystathionine + H+ + Succinate in the cytosol. O-succinylhomoserine lyase reversible (EC 4.2.99.9), encoded by EC24168_RS19930 or WP_001295694.1.
- L-cystathionine + H2O -> L-homocysteine + Ammonium + Pyruvate in the cytosol. cystathionine b-lyase (EC 4.4.1.8), encoded by EC24168_RS12435.
- S-Adenosyl-L-homocysteine + H2O <-> Adenosine + L-homocysteine in the cytosol. Adenosylhomocysteinase (EC 3.3.1.1), encoded by WP_000891621.1.
- L-homocysteine + L-serine -> L-cystathionine + H2O in the cytosol. Cystathionine Beta-Synthase (EC 4.2.1.22), encoded by 869690.4.1388_5.peg or 869690.4.1395_7.peg.
- S-Adenosyl-L-methionine + L-homocysteine -> S-Adenosyl-L-homocysteine + H+ + L-methionine in the cytosol. homocysteine S-methyltransferase (EC 2.1.1.10), encoded by 869690.4.112.peg.
- 5 Methyltetrahydropteroyltri L glutamate + S-Adenosyl-L-homocysteine + H+ <-> S-Adenosyl-L-methionine + Tetrahydropteroyltri L glutamate in the cytosol. Methyltransferase (EC 2.1.1.-), encoded by EC24168_RS08390 or WP_000153907.1.
- S-Adenosyl-L-methionine + (S)-Coclaurine <-> S-Adenosyl-L-homocysteine + H+ + (S)-N-Methylcoclaurine in the cytosol. S-adenosyl-L-methionine:(S)-coclaurine-N-methyltransferase, encoded by EC24168_RS19605 or WP_001286597.1.
- S-Adenosyl-L-homocysteine + H2O <-> Adenine + S-Ribosyl-L-homocysteine in the cytosol. S-adenosylhomocysteine nucleosidase reversible (EC 3.2.2.9), encoded by EC24168_RS05150 and EC24168_RS05150.
- S-Ribosyl-L-homocysteine -> 4,5-dihydroxy-2,3-pentanedione + L-homocysteine in the cytosol. S-ribosylhomocysteine cleavage enzyme (EC 4.4.1.21), encoded by WP_001130211.1 or EC24168_RS14035.
- L-homocysteine + S-Methyl-L-methionine -> H+ + 2 L-methionine in the cytosol. Homocysteine Methyltransferase (EC 2.1.1.10), encoded by WP_000081352.1 or EC24168_RS21305.
- ATP + H2O + L-methionine -> S-Adenosyl-L-methionine + phosphate + Diphosphate in the cytosol. Methionine Adenosyltransferase (EC 2.5.1.6), encoded by EC24168_RS12815.
- 3 S-Adenosyl-L-methionine <-> 3 5-Methylthioadenosine + 4 H+ + Nicotianamine in the cytosol. S-adenosyl-L-methionine:S-adenosyl-L-methionine 3-amino-3-carboxypropyltransferase, encoded by EC24168_RS15350.
- H2O + L-methionine -> 2-Oxobutanoate + Methanethiol + Ammonium in the cytosol. methionine g lyase (EC 4.4.1.11), encoded by EC24168_RS17730.
- H2O + O-Succinyl-L-homoserine <-> 2-Oxobutanoate + H+ + Ammonium + Succinate in the cytosol. O-succinylhomoserine lyase (elimination), reversible (EC 4.2.99.9), encoded by EC24168_RS19930 or WP_001295694.1.
- L-methionine <-> 2-Aminobut-2-enoate + Methanethiol in the cytosol. L-methionine methanethiol-lyase, encoded by EC24168_RS17730.
- L-Methionine Sulfoxide + Reduced thioredoxin <-> H2O + L-methionine + Oxidized thioredoxin in the cytosol. L-methionine-S-oxide reductase, reversible (EC 1.8.4.13, 1.8.4.14), encoded by EC24168_RS06585.
- O-Acetyl-L-serine + Reduced thioredoxin + thiosulfate(2-) <-> Acetate + L-cysteine + H+ + Sulfite + Oxidized thioredoxin in the cytosol. cysteine synthase (Thiosulfate) (EC 2.5.1.47), encoded by EC24168_RS15350.
- L-cysteine + H2O -> Hydrogen sulfide + Ammonium + Pyruvate in the cytosol. Cysteine Desulfhydrase (EC 4.4.1.1), encoded by EC24168_RS12435.
- O-Acetyl-L-serine + Hydrogen sulfide -> Acetate + L-cysteine + H+ in the cytosol. cysteine synthase (EC 2.5.1.47), encoded by 869690.4.1388_5.peg or 869690.4.1395_7.peg.
- O-Acetyl-L-homoserine + L-cysteine -> Acetate + L-cystathionine + H+ in the cytosol. O-Acetyl-L-homoserine succinate-lyase (adding cysteine) (EC 2.5.1.48), encoded by 869690.4.421.peg.
- 3-Sulfolactate <-> H+ + Pyruvate + Sulfite in the cytosol. 3-sulfolactate bisulfite-lyase, encoded by WP_001237796.1 or EC24168_RS19025.
- 3-mercaptopyruvate + Sulfite -> Pyruvate + thiosulfate(2-) in the cytosol. 3-Mercaptopyruvate:Cyanide Sulfurtransferase (EC 2.8.1.2), encoded by EC24168_RS03550 or WP_000951213.1.
- 5-Methyltetrahydrofolate + L-homocysteine -> H+ + L-methionine + 5,6,7,8-Tetrahydrofolate in the cytosol. Methionine Synthase (EC 2.1.1.13), encoded by 869690.4.3008.peg.
- 5 Methyltetrahydropteroyltri L glutamate + L-homocysteine -> L-methionine + Tetrahydropteroyltri L glutamate in the cytosol. 5 methyltetrahydropteroyltriglutamate homocysteine S methyltransferase (EC 2.1.1.14), encoded by 869690.4.2849_18.peg.
- 3-Mercaptolactate + NAD+ <-> H+ + 3-mercaptopyruvate + NADH in the cytosol. 3-Mercaptolactate:NAD+ Oxidoreductase (EC 1.1.1.27), encoded by EC24168_RS09505.
- hydrogen cyanide + 3-mercaptopyruvate -> H+ + Pyruvate + thiocyanate in the cytosol. 3-Mercaptopyruvate Sulfurtransferase (EC 2.8.1.2), encoded by WP_000951213.1 or EC24168_RS03550.
- Phosphoadenosine phosphosulfate + Reduced thioredoxin -> 2 H+ + adenosine 3,5-bismonophosphate(4-) + Sulfite + Oxidized thioredoxin in the cytosol. RE3009C, encoded by (EC24168_RS13700 and unknown gene) or (WP_000526503.1 or WP_000213028.1).
- Acetyl-CoA + L-serine -> O-Acetyl-L-serine + CoA in the cytosol. Serine acetyltransferase (EC 2.3.1.30), encoded by 869690.4.153_4.peg or 869690.4.2634_1.peg.
- 2-keto-4-methylthiobutyrate + L-glutamate -> 2-Oxoglutarate + L-methionine in the cytosol. 2-keto-4-methylthiobutyrate transamination (EC 2.6.1.5, 2.6.1.57), encoded by EC24168_RS04370.
- L-serine -> Ammonium + Pyruvate in the cytosol. L-Serine Ammonia-Lyase Ec:4.3.1.17, encoded by WP_000624298.1 or ((EC24168_RS13525 or EC24168_RS11920 or EC24168_RS18235) and (EC24168_RS13525 or EC24168_RS18235 or EC24168_RS11920)).